matlab (LabFisUFV/lista-GEM): Folate biosynthesis
Organism: an organism or community that the file does not name
12 reactions and 8 genes.
The model file names no subsystems; reactions are grouped by the subsystem or pathway that their identifiers have in BiGG, VMH, KEGG or MetaCyc, so a group may be only a fragment of its pathway.

1. 4-amino-4-deoxychorismate synthase (r_0066), EC 2.6.1.85
   chorismate + L-glutamine -> 4-amino-4-deoxychorismate + L-glutamate  (cytoplasm)
   Genes: ODQ76654.1
   Note: Included by getModelFromHomology

2. dihydrofolate synthase (r_0346), EC 6.3.2.12
   7,8-dihydropteroate + ATP + L-glutamate -> ADP + dihydrofolic acid + H+ + phosphate  (cytoplasm)
   Genes: ODQ74510.1
   Note: Included by getModelFromHomology

3. dihydrofolate reductase (r_0344), EC 1.5.1.3
   dihydrofolic acid + H+ + NADPH -> NADP(+) + THF  (cytoplasm)
   Genes: ODQ73079.1
   Note: Included by getModelFromHomology

4. tetrahydrofolate:L-glutamate gamma-ligase (ADP-forming) (r_1031), EC 6.3.2.17
   ATP + L-glutamate + THF <-> 5,6,7,8-tetrahydrofolyl-L-glutamic acid + ADP + H+ + phosphate  (cytoplasm)
   Genes: ODQ74510.1 or ODQ74828.1
   Note: Included by getModelFromHomology

5. dihydrofolate reductase (r_0345), EC 1.5.1.3
   dihydrofolic acid + H+ + NADPH -> NADP(+) + THF  (mitochondrion)
   Genes: ODQ73079.1
   Note: Included by getModelFromHomology

6. dihydroneopterin aldolase (r_0347), EC 2.5.1.15, 2.7.6.3, 4.1.2.25
   7,8-dihydroneopterin -> 2-amino-6-(hydroxymethyl)-7,8-dihydropteridin-4-ol + glycolaldehyde  (mitochondrion)
   Genes: ODQ70574.1
   Note: Included by getModelFromHomology

7. 2-amino-4-hydroxy-6-hydroxymethyldihydropteridine diphosphokinase (r_0017), EC 2.5.1.15, 2.7.6.3, 4.1.2.25
   2-amino-6-(hydroxymethyl)-7,8-dihydropteridin-4-ol + ATP -> (2-amino-4-hydroxy-7,8-dihydropteridin-6-yl)methyl trihydrogen diphosphate + AMP + H+  (mitochondrion)
   Genes: ODQ70574.1
   Note: Included by getModelFromHomology

8. dihydropteroate synthase (r_0351), EC 2.5.1.15, 2.7.6.3, 4.1.2.25
   (2-amino-4-hydroxy-7,8-dihydropteridin-6-yl)methyl trihydrogen diphosphate + 4-aminobenzoate -> 7,8-dihydropteroate + diphosphate  (mitochondrion)
   Genes: ODQ70574.1
   Note: Included by getModelFromHomology

9. dihydropteroate synthase (r_0350), EC 2.5.1.15, 2.7.6.3, 4.1.2.25
   2-amino-6-(hydroxymethyl)-7,8-dihydropteridin-4-ol + 4-aminobenzoate -> 7,8-dihydropteroate + H2O  (mitochondrion)
   Genes: ODQ70574.1
   Note: Included by getModelFromHomology

10. GTP cyclohydrolase I (r_0524), EC 3.5.4.16
   GTP + H2O -> 7,8-dihydroneopterin 3'-triphosphate + formate + H+  (cytoplasm)
   Genes: ODQ70737.1
   Note: Included by getModelFromHomology

11. alkaline phosphatase (dihydroneopterin) (r_0188), EC 3.1.3.1, 3.1.3.54, 3.1.7.6
   7,8-dihydroneopterin 3'-triphosphate + 3 H2O -> 7,8-dihydroneopterin + 2 H+ + 3 phosphate  (cytoplasm)
   Genes: ODQ74614.1
   Note: Included by getModelFromHomology

12. GTP cyclohydrolase II (r_0525), EC 3.5.4.25
   GTP + 3 H2O -> 2,5-diamino-4-hydroxy-6-(5-phosphoribosylamino)pyrimidine + diphosphate + formate + 2 H+  (cytoplasm)
   Genes: ODQ73670.1
   Note: Included by getModelFromHomology

Genes: ODQ70574.1, ODQ76654.1, ODQ74614.1, ODQ73079.1, ODQ74510.1, ODQ70737.1, ODQ73670.1, ODQ74828.1